One subsystem of mko_bigg_model (xinlia/BuildGEM), a genome-scale metabolic model of Methylomonas koyamae: 5 reactions.
The model file names no subsystems; reactions are grouped by the subsystem or pathway that their identifiers have in BiGG, VMH, KEGG or MetaCyc, so a group may be only a fragment of its pathway.

1. 5,6,7,8-Tetrahydrofolate:NADP+ oxidoreductase, EC 1.5.1.3
   Folate + 2 H+ + 2 Nicotinamide adenine dinucleotide phosphate - reduced => 5,6,7,8-Tetrahydrofolate + 2 Nicotinamide adenine dinucleotide phosphate  (cytosol)

2. Dihydropteroate synthase
   2 Amino 4 hydroxy 6 hydroxymethyl 7 8 dihydropteridine C7H9N5O2 + 4-Aminobenzoate => Dihydropteroate + H2O  (cytosol)

3. 5,6,7,8-Tetrahydrofolate:NAD+ oxidoreductase, EC 1.5.1.3
   Folate + 2 H+ + 2 Nicotinamide adenine dinucleotide - reduced => 2 Nicotinamide adenine dinucleotide + 5,6,7,8-Tetrahydrofolate  (cytosol)

4. Formamidopyrimidine nucleoside triphosphate 7,8-8,9-dihydrolase Folate biosynthesis EC:3.5.4.16
   Formamidopyrimidine nucleoside triphosphate + H2O => 2,5-Diaminopyrimidine nucleoside triphosphate + Formate + 5 H+  (cytosol)

5. Dihydrofolate:NAD+ oxidoreductase, EC 1.5.1.3
   Folate + H+ + Nicotinamide adenine dinucleotide - reduced => 7,8-Dihydrofolate + Nicotinamide adenine dinucleotide  (cytosol)

Subsystem: Folate biosynthesis